One subsystem of AGORA2 Helicobacter pylori GAM115Ai, a genome-scale metabolic model of Helicobacter pylori GAM115Ai, version 2.01: 7 reactions and 9 genes.
Reactions are grouped by the subsystem they have in other AGORA2 strains.

reaction | equation | compartment | EC | gene rule | PMID
3, 4-Dihydroxyphenylethyleneglycol:NAD+ Oxidoreductase | 3,4-Dihydroxymandelaldehyde + proton + Nicotinamide adenine dinucleotide - reduced <=> 3,4-Dihydroxyphenylethyleneglycol + Nicotinamide adenine dinucleotide | cytoplasm | 1.1.1.1 | HMPREF1397_RS05475 or HMPREF1397_RS08685 or WP_025452990.1 | -
Arogenate dehydrogenase (NAD+) | L-Arogenate + Nicotinamide adenine dinucleotide <=> Carbon dioxide + Nicotinamide adenine dinucleotide - reduced + L-tyrosine | cytoplasm | 1.3.1.43 | 1159025.3.435_24.peg | -
Tyrosine Transaminase | 2-Oxoglutarate + L-tyrosine <=> 3-(4-hydroxyphenyl)pyruvate + L-glutamate | cytoplasm | 2.6.1.1, 2.6.1.5, 2.6.1.57, 2.6.1.9 | 1159025.3.624_10_21.peg | -
3-Maleylpyruvate cis-trans-isomerase | Maleylpyruvate <=> 3-Fumarylpyruvate | cytoplasm | - | WP_025452940.1 | -
prephenate dehydrogenase | Nicotinamide adenine dinucleotide + Prephenate => 3-(4-hydroxyphenyl)pyruvate + Carbon dioxide + Nicotinamide adenine dinucleotide - reduced | cytoplasm | 1.3.1.12 | 1159025.3.435_24.peg | -
PrephenateNADP+ oxidoreductase(decarboxylating) | Nicotinamide adenine dinucleotide phosphate + Prephenate => 3-(4-hydroxyphenyl)pyruvate + Carbon dioxide + Nicotinamide adenine dinucleotide phosphate - reduced | cytoplasm | 1.3.1.13 | HMPREF1397_RS07100 or WP_001932747.1 | -
ATP:[protein]-L-tyrosine O-phosphotransferase (receptor-type) | ATP + proton + Protein tyrosine <=> Protein Tyrosine Phosphate + ADP | cytoplasm | - | WP_001168601.1 | -

Genes: HMPREF1397_RS05475, HMPREF1397_RS08685, WP_025452990.1, 1159025.3.435_24.peg, WP_025452940.1, HMPREF1397_RS07100, WP_001932747.1, WP_001168601.1, 1159025.3.624_10_21.peg

Subsystem: Tyrosine metabolism